Lactobacillus acetotolerans strain UBA4886 (Tjmoutinho/Lactobacillus): Cysteine and methionine metabolism
Organism: Lactobacillus acetotolerans
6 reactions and 6 genes.
The model file names no subsystems; reactions are grouped by the subsystem or pathway that their identifiers have in BiGG, VMH, KEGG or MetaCyc, so a group may be only a fragment of its pathway.

1. Methylthioadenosine methylthioribohydrolase (rxn01021_c), EC 3.2.2.16, 3.2.2.9
   H2O + 5-Methylthioadenosine <-> Adenine + 5-Methylthio-D-ribose  (cytosol)
   Genes: 1600_._16_._peg_._903 and 1600_._16_._peg_._903

2. S-Adenosyl-L-homocysteine homocysteinylribohydrolase (rxn00143_c), EC 3.2.2.9
   H2O + S-Adenosyl-homocysteine <-> Adenine + S-Ribosylhomocysteine  (cytosol)
   Genes: 1600_._16_._peg_._903 and 1600_._16_._peg_._903

3. ATP:S5-methyl-5-thio-D-ribose 1-phosphotransferase (rxn02894_c), EC 2.7.1.100
   ATP + 5-Methylthio-D-ribose <-> ADP + H+ + methylthioribose-1-phosphate  (cytosol)
   Genes: 1600_._16_._peg_._257

4. 5-Methylthio-5-deoxy-D-ribose-1-phosphate ketol-isomerase (rxn03057_c), EC 5.3.1.23
   methylthioribose-1-phosphate <-> methylthioribulose-1-phosphate  (cytosol)
   Genes: 1600_._16_._peg_._258

5. ATP:L-methionine S-adenosyltransferase (rxn00126_c), EC 2.5.1.6
   H2O + ATP + L-Methionine -> Phosphate + PPi + S-Adenosyl-L-methionine + H+  (cytosol)
   Genes: 1600_._16_._peg_._992

6. 3-Mercaptolactate:NAD+ oxidoreductase (rxn02228_c), EC 1.1.1.27
   NAD + 3-Mercaptolactate <-> NADH + H+ + Mercaptopyruvate  (cytosol)
   Genes: 1600_._16_._peg_._293 or 1600_._16_._peg_._544